Metabolic pathways - Lupinus angustifolius (narrow-leaved blue lupine) (part 12 of 14)
KEGG pathway lang01100
Organism: Lupinus angustifolius (narrow-leaved blue lupine) (Eukaryotes > Plants > Eudicots > Pea family)
Genes are placed on KEGG's reference pathway by orthology. The organism may not use every step.

Further reactions:
  1D-myo-Inositol 1,4-bisphosphate <=> myo-Inositol 4-phosphate. 1D-myo-Inositol 1,4-bisphosphate + H2O <=> myo-Inositol 4-phosphate + Orthophosphate (R03393, EC 3.1.3.57). Catalysed by 3'(2'), 5'-bisphosphate nucleotidase / inositol polyphosphate 1-phosphatase: 109362951.
  myo-Inositol 4-phosphate <=> myo-Inositol. myo-Inositol 4-phosphate + H2O <=> myo-Inositol + Orthophosphate (R01186, EC 3.1.3.25). Catalysed by myo-inositol-1(or 4)-monophosphatase: 109327170; inositol-phosphate phosphatase / L-galactose 1-phosphate phosphatase: 109334908, 109362898; inositol-phosphate phosphatase / L-galactose 1-phosphate phosphatase / histidinol-phosphatase: 109327793.
  D-myo-Inositol 1,4,5-trisphosphate <=> 1D-myo-Inositol 1,3,4,5-tetrakisphosphate. 1D-myo-Inositol 1,3,4,5-tetrakisphosphate + H2O <=> D-myo-Inositol 1,4,5-trisphosphate + Orthophosphate (R03434, EC 3.1.3.62). Catalysed by multiple inositol-polyphosphate phosphatase / 2,3-bisphosphoglycerate 3-phosphatase: 109328031, 109343632.
  1D-myo-Inositol 1,3,4,5-tetrakisphosphate <=> 1D-myo-Inositol 1,3,4-trisphosphate. ATP + 1D-myo-Inositol 1,3,4-trisphosphate <=> ADP + 1D-myo-Inositol 1,3,4,5-tetrakisphosphate (R03428, EC 2.7.1.159). Catalysed by inositol-1,3,4-trisphosphate 5/6-kinase / inositol-tetrakisphosphate 1-kinase: 109327002, 109327608, 109328570, 109330496, 109332643, 109336804, 109350257, 109362481; inositol-1,3,4-trisphosphate 5/6-kinase: 109328834, 109345117.
  D-myo-Inositol 1,4,5-trisphosphate <=> 1D-myo-Inositol 1,4,5,6-tetrakisphosphate. ATP + D-myo-Inositol 1,4,5-trisphosphate <=> ADP + 1D-myo-Inositol 1,4,5,6-tetrakisphosphate (R05800, EC 2.7.1.151). Catalysed by inositol-polyphosphate multikinase: 109341590, 109352161, 109354989.
  1D-myo-Inositol 1,4,5,6-tetrakisphosphate <=> 1D-myo-Inositol 1,3,4,5,6-pentakisphosphate. ATP + 1D-myo-Inositol 1,4,5,6-tetrakisphosphate <=> ADP + 1D-myo-Inositol 1,3,4,5,6-pentakisphosphate (R05801, EC 2.7.1.151). Catalysed by inositol-polyphosphate multikinase: 109341590, 109352161, 109354989.
  1D-myo-Inositol 3-phosphate <=> myo-Inositol. ATP + myo-Inositol <=> ADP + 1D-myo-Inositol 3-phosphate (R07279, EC 2.7.1.64). Catalysed by 1D-myo-inositol 3-kinase: 109357378.
  Agmatine <=> N-Carbamoylputrescine. Agmatine + H2O <=> N-Carbamoylputrescine + Ammonia (R01416, EC 3.5.3.12). Catalysed by agmatine deiminase: 109344758.
  N-Carbamoylputrescine <=> Putrescine. N-Carbamoylputrescine + H2O <=> Putrescine + CO2 + Ammonia (R01152, EC 3.5.1.53). Catalysed by N-carbamoylputrescine amidase: 109350808.
  4-Aminobutyraldehyde <=> 4-Aminobutanoate. 4-Aminobutyraldehyde + NADP+ + H2O <=> 4-Aminobutanoate + NADPH + H+ (R01986, EC 1.2.1.3). Catalysed by aldehyde dehydrogenase (NAD+): 109327179, 109327180, 109331610, 109332944, 109333428, 109337765, 109343374, 109350163, 109351565, 109357703, 109360260, 109362731; aldehyde dehydrogenase family 7 member A1: 109326919.
  4-Aminobutyraldehyde <=> 4-Aminobutanoate. 4-Aminobutyraldehyde + NAD+ + H2O <=> 4-Aminobutanoate + NADH + H+ (R02549, EC 1.2.1.3). Catalysed by aldehyde dehydrogenase (NAD+): 109327179, 109327180, 109331610, 109332944, 109333428, 109337765, 109343374, 109350163, 109351565, 109357703, 109360260, 109362731; aldehyde dehydrogenase family 7 member A1: 109326919.
  N-Methylputrescine <=> 1-Methylpyrrolinium. N-Methylputrescine + Oxygen + H+ <=> 1-Methylpyrrolinium + Hydrogen peroxide + Ammonia (R04027, EC 1.4.3.21). Catalysed by primary-amine oxidase: 109328478, 109333054, 109343584, 109344947, 109352951, 109355914, 109362517.
  Spermidine <=> 1,3-Diaminopropane + 4-Aminobutyraldehyde. Spermidine + Oxygen + H2O <=> 1,3-Diaminopropane + 4-Aminobutyraldehyde + Hydrogen peroxide (R01914, EC 1.5.3.14). Catalysed by polyamine oxidase: 109347912.
  Spermidine <=> Putrescine. Spermidine + Oxygen + H2O <=> Putrescine + 3-Aminopropanal + Hydrogen peroxide (R09077, EC 1.5.3.17). Catalysed by polyamine oxidase: 109330188, 109339566, 109356838.
  3,4-Dihydroxymandelaldehyde <=> 3,4-Dihydroxyphenylethyleneglycol. 3,4-Dihydroxyphenylethyleneglycol + NAD+ <=> 3,4-Dihydroxymandelaldehyde + NADH + H+ (R04880, EC 1.1.1.1). Catalysed by alcohol dehydrogenase: 109343118, 109359120; S-(hydroxymethyl)glutathione dehydrogenase / alcohol dehydrogenase: 109334552, 109338291, 109356795, 109360296; alcohol dehydrogenase class-P: 109326489, 109326490, 109326491, 109328454, 109328455, 109332641, 109337819, 109337825, 109344336.
  L-Glutamate 5-semialdehyde <=> L-Glutamate. L-Glutamate 5-semialdehyde + NAD+ + H2O <=> L-Glutamate + NADH + H+ (R00245, EC 1.2.1.88). Catalysed by 1-pyrroline-5-carboxylate dehydrogenase: 109343966, 109362877.
  3'-Phosphoadenylyl sulfate <=> Adenylyl sulfate. 3'-Phosphoadenylyl sulfate + H2O <=> Adenylyl sulfate + Orthophosphate (R00508, EC 3.1.3.7). Catalysed by 3'(2'), 5'-bisphosphate nucleotidase: 109334329, 109345624, 109349326, 109353299; 3'(2'), 5'-bisphosphate nucleotidase / inositol polyphosphate 1-phosphatase: 109362951.
  alpha-D-Galactose 1-phosphate <=> UDP-alpha-D-galactose. UTP + alpha-D-Galactose 1-phosphate <=> Diphosphate + UDP-alpha-D-galactose (R00502, EC 2.7.7.64). Catalysed by UDP-sugar pyrophosphorylase: 109344323.
  UDP-L-arabinose <=> UDP-L-arabinofuranose (R09009, EC 5.4.99.30). Catalysed by reversibly glycosylated polypeptide / UDP-arabinopyranose mutase: 109335059, 109337017, 109341568, 109347396, 109353908, 109354742, 109357154, 109360624, 109360920.
  Arabinan <=> L-Arabinose. Arabinan + H2O <=> Arabinan + L-Arabinose (R01762, EC 3.2.1.55). Catalysed by alpha-L-arabinofuranosidase: 109358403.
  UDP-D-galacturonate <=> Pectin. n UDP-D-galacturonate <=> n UDP + Pectin (R05191, EC 2.4.1.43). Catalysed by alpha-1,4-galacturonosyltransferase: 109325322, 109328248, 109329662, 109334530, 109336356, 109339275, 109343268, 109344095, 109344696, 109345479, 109347398, 109347639, 109353914, 109354745, 109357160, 109357466, 109360629, 109360774, 109360822, 109361054.
  Lactose <=> alpha-D-Glucose + D-Galactose. Lactose + H2O <=> alpha-D-Glucose + D-Galactose (R01678, EC 3.2.1.23). Catalysed by beta-galactosidase: 109325225, 109325463; beta-galactosidase: 109351263.
  UDP-alpha-D-galactose <=> alpha-D-Galactosyl-(1->3)-1D-myo-inositol. UDP-alpha-D-galactose + myo-Inositol <=> UDP + alpha-D-Galactosyl-(1->3)-1D-myo-inositol (R01192, EC 2.4.1.123). Catalysed by inositol 3-alpha-galactosyltransferase: 109328994, 109329042, 109335297, 109342632.
  alpha-D-Galactosyl-(1->3)-1D-myo-inositol <=> Raffinose. alpha-D-Galactosyl-(1->3)-1D-myo-inositol + Sucrose <=> myo-Inositol + Raffinose (R02411, EC 2.4.1.82). Catalysed by raffinose synthase: 109327284, 109340851, 109342136, 109345773, 109347273, 109357625.
  Raffinose <=> Sucrose. Raffinose + H2O <=> D-Galactose + Sucrose (R01103, EC 3.2.1.22). Catalysed by alpha-galactosidase: 109325093, 109337291, 109343439, 109352690, 109358516.
  Raffinose <=> Melibiose. Raffinose + H2O <=> Melibiose + D-Fructose (R02410, EC 3.2.1.26). Catalysed by beta-fructofuranosidase: 109325976, 109333487, 109333737, 109336476, 109339841, 109341057, 109348914, 109350031, 109357636.
  Melibiose <=> D-Glucose. Melibiose + H2O <=> D-Galactose + D-Glucose (R01101, EC 3.2.1.22). Catalysed by alpha-galactosidase: 109325093, 109337291, 109343439, 109352690, 109358516.
  Raffinose <=> Stachyose. alpha-D-Galactosyl-(1->3)-1D-myo-inositol + Raffinose <=> myo-Inositol + Stachyose (R03418, EC 2.4.1.67). Catalysed by stachyose synthetase: 109344063.
  Stachyose <=> D-Gal alpha 1->6D-Gal alpha 1->6D-Glucose. Stachyose + H2O <=> D-Gal alpha 1->6D-Gal alpha 1->6D-Glucose + D-Fructose (R03635, EC 3.2.1.26). Catalysed by beta-fructofuranosidase: 109325976, 109333487, 109333737, 109336476, 109339841, 109341057, 109348914, 109350031, 109357636.
  D-Gal alpha 1->6D-Gal alpha 1->6D-Glucose <=> D-Galactose. D-Gal alpha 1->6D-Gal alpha 1->6D-Glucose + H2O <=> D-Galactose + Melibiose (R05549, EC 3.2.1.22). Catalysed by alpha-galactosidase: 109325093, 109337291, 109343439, 109352690, 109358516.
  Raffinose <=> Stachyose. Stachyose + H2O <=> Raffinose + D-Galactose (R03634, EC 3.2.1.22). Catalysed by alpha-galactosidase: 109325093, 109337291, 109343439, 109352690, 109358516.
  1-Alkyl-2-acylglycerol <=> 1-Alkyl-2-acylglycerophosphoethanolamine. CDP-ethanolamine + 1-Alkyl-2-acylglycerol <=> CMP + 1-Alkyl-2-acylglycerophosphoethanolamine (R06364, EC 2.7.8.1). Catalysed by ethanolaminephosphotransferase: 109328628, 109340274, 109355790.
  sn-Glycerol 3-phosphate <=> Glycerol. sn-Glycerol 3-phosphate + H2O <=> Glycerol + Orthophosphate (R00841, EC 3.1.3.21). Catalysed by (DL)-glycerol-3-phosphatase: 109328953, 109347028, 109355589.
  sn-Glycerol 3-phosphate <=> Glycerone phosphate. sn-Glycerol 3-phosphate + NAD+ <=> Glycerone phosphate + NADH + H+ (R00842, EC 1.1.1.8). Catalysed by glycerol-3-phosphate dehydrogenase (NAD+): 109334726, 109344381, 109348204, 109350648, 109353134, 109355880.
  sn-Glycerol 3-phosphate <=> Glycerol. ATP + Glycerol <=> ADP + sn-Glycerol 3-phosphate (R00847, EC 2.7.1.30). Catalysed by glycerol kinase: 109328612, 109347760, 109355702, 109357504.
  sn-Glycerol 3-phosphate <=> Glycerone phosphate. sn-Glycerol 3-phosphate + FAD <=> Glycerone phosphate + FADH2 (R00848, EC 1.1.5.3). Catalysed by glycerol-3-phosphate dehydrogenase: 109336584, 109361277.
  2-Acetyl-1-alkyl-sn-glycero-3-phosphocholine <=> 1-Organyl-2-lyso-sn-glycero-3-phosphocholine. Acetyl-CoA + 1-Organyl-2-lyso-sn-glycero-3-phosphocholine <=> CoA + 2-Acetyl-1-alkyl-sn-glycero-3-phosphocholine (R03437, EC 2.3.1.67). Catalysed by lysophosphatidylcholine acyltransferase / lyso-PAF acetyltransferase: 109326694, 109334792, 109339760, 109343941, 109357437; lysophospholipid acyltransferase: 109331888, 109349977.
  1-Organyl-2-lyso-sn-glycero-3-phosphocholine <=> 1-Radyl-2-acyl-sn-glycero-3-phosphocholine. Acyl-CoA + 1-Organyl-2-lyso-sn-glycero-3-phosphocholine <=> CoA + 1-Radyl-2-acyl-sn-glycero-3-phosphocholine (R03438, EC 2.3.1.23). Catalysed by lysophosphatidylcholine acyltransferase / lyso-PAF acetyltransferase: 109326694, 109334792, 109339760, 109343941, 109357437.
  1-Organyl-2-lyso-sn-glycero-3-phosphocholine <=> 1-Radyl-2-acyl-sn-glycero-3-phosphocholine. 1-Radyl-2-acyl-sn-glycero-3-phosphocholine + H2O <=> 1-Organyl-2-lyso-sn-glycero-3-phosphocholine + Carboxylate (R07387, EC 3.1.1.4). Catalysed by secretory phospholipase A2: 109332456, 109351106, 109358080; TAG lipase / steryl ester hydrolase / phospholipase A2 / LPA acyltransferase: 109337240, 109341517, 109348192.
  1,2-Diacyl-sn-glycerol <=> Phosphatidate. ATP + 1,2-Diacyl-sn-glycerol <=> ADP + Phosphatidate (R02240, EC 2.7.1.107). Catalysed by diacylglycerol kinase (ATP): 109328519, 109337234, 109343274, 109344477, 109346899, 109351810, 109351898, 109353746, 109358603, 109362362, 109362504.
  1,2-Diacyl-3-beta-D-galactosyl-sn-glycerol <=> 1,2-Diacyl-sn-glycerol. UDP-alpha-D-galactose + 1,2-Diacyl-sn-glycerol <=> UDP + 1,2-Diacyl-3-beta-D-galactosyl-sn-glycerol (R02691, EC 2.4.1.46). Catalysed by 1,2-diacylglycerol 3-beta-galactosyltransferase: 109326041, 109328766, 109339323, 109343788, 109345964, 109354684.
  1,2-Diacyl-sn-glycerol <=> Triacylglycerol. Phospholipid + 1,2-Diacyl-sn-glycerol <=> Lysophospholipid + Triacylglycerol (R05333, EC 2.3.1.158). Catalysed by phospholipid:diacylglycerol acyltransferase: 109334037, 109347629, 109355287, 109356249.
  1,2-Diacyl-3-beta-D-galactosyl-sn-glycerol <=> Digalactosyl-diacylglycerol. 1,2-Diacyl-3-beta-D-galactosyl-sn-glycerol + UDP-alpha-D-galactose <=> Digalactosyl-diacylglycerol + UDP (R04469, EC 2.4.1.241). Catalysed by digalactosyldiacylglycerol synthase: 109325765, 109334419, 109336702, 109348293, 109360761.
  1,2-Diacyl-3-beta-D-galactosyl-sn-glycerol <=> 1,2-Diacyl-3-O-[beta-D-galactosyl-(1->6)-beta-D-galactosyl]-sn-glycerol. 2 1,2-Diacyl-3-beta-D-galactosyl-sn-glycerol <=> 1,2-Diacyl-3-O-[beta-D-galactosyl-(1->6)-beta-D-galactosyl]-sn-glycerol + 1,2-Diacyl-sn-glycerol (R04472, EC 2.4.1.184). Catalysed by galactolipid galactosyltransferase: 109329992.
  (6E)-8-Hydroxygeraniol <=> (6E)-8-Oxogeranial. (6E)-8-Hydroxygeraniol + 2 NADP+ <=> (6E)-8-Oxogeranial + 2 NADPH + 2 H+ (R08499, EC 1.1.1.324). Catalysed by 8-hydroxygeraniol dehydrogenase: 109331771, 109333059, 109333060, 109349124.
  Genistein <=> Biochanin A. S-Adenosyl-L-methionine + Genistein <=> S-Adenosyl-L-homocysteine + Biochanin A (R02931, EC 2.1.1.46, 2.1.1.212). Catalysed by 2,7,4'-trihydroxyisoflavanone 4'-O-methyltransferase / isoflavone 4'-O-methyltransferase: 109349376.
  delta-Carotene <=> epsilon-Carotene (R07840, EC 5.5.1.18). Catalysed by lycopene epsilon-cyclase: 109328578.
  3-(Methylthio)propanoate <=> 1,2-Dihydroxy-5-(methylthio)pent-1-en-3-one. 1,2-Dihydroxy-5-(methylthio)pent-1-en-3-one + Oxygen <=> 3-(Methylthio)propanoate + Formate + CO (R07363, EC 1.13.11.53). Catalysed by 1,2-dihydroxy-3-keto-5-methylthiopentene dioxygenase: 109325564, 109363382.
  Phytic acid <=> 1-Diphosinositol pentakisphosphate. ATP + Phytic acid <=> ADP + 1-Diphosinositol pentakisphosphate (R05799, EC 2.7.4.24). Catalysed by inositol-hexakisphosphate/diphosphoinositol-pentakisphosphate 1-kinase: 109335973, 109347322, 109354707.
  5-PP-InsP5 <=> 1D-myo-Inositol 1,5-bis(diphosphate) 2,3,4,6-tetrakisphosphate. ATP + 5-PP-InsP5 <=> ADP + 1D-myo-Inositol 1,5-bis(diphosphate) 2,3,4,6-tetrakisphosphate (R08964, EC 2.7.4.24). Catalysed by inositol-hexakisphosphate/diphosphoinositol-pentakisphosphate 1-kinase: 109335973, 109347322, 109354707.
  Lactosylceramide <=> Globotriaosylceramide. H2O + Globotriaosylceramide <=> D-Galactose + Lactosylceramide (R05961, EC 3.2.1.22). Catalysed by alpha-galactosidase: 109325093, 109337291, 109343439, 109352690, 109358516.
  Globotriaosylceramide <=> Globoside. H2O + Globoside <=> N-Acetyl-D-galactosamine + Globotriaosylceramide (R05963, EC 3.2.1.52). Catalysed by hexosaminidase: 109333874, 109335391, 109354484, 109354870, 109356492, 109357333.
  Globoside <=> IV4-alpha-Gal-Gb4Cer. UDP-D-galactose + Globoside <=> UDP + IV4-alpha-Gal-Gb4Cer (R11376, EC 2.4.1.228). Catalysed by lactosylceramide 4-alpha-galactosyltransferase: 109329644.
  NORint <=> NOR2 antigen. UDP-D-galactose + NORint <=> UDP + NOR2 antigen (R11377, EC 2.4.1.228). Catalysed by lactosylceramide 4-alpha-galactosyltransferase: 109329644.
  GM2 <=> GM1. GM1 + H2O <=> GM2 + D-Galactose (R06010, EC 3.2.1.23). Catalysed by beta-galactosidase: 109351263.
  GM3 <=> GM2. GM2 + H2O <=> GM3 + N-Acetyl-D-galactosamine (R06004, EC 3.2.1.52). Catalysed by hexosaminidase: 109333874, 109335391, 109354484, 109354870, 109356492, 109357333.
  Pectate <=> D-Galacturonate. Pectate + H2O <=> D-Galacturonate + Pectate (R01982, EC 3.2.1.15, 3.2.1.67). Catalysed by polygalacturonase: 109325778, 109326297, 109326299, 109326416, 109326495, 109327622, 109329392, 109332410, 109332638, 109334056, 109335640, 109340892, 109341102, 109342564, 109342635, 109344819, 109344872, 109349588, 109352789, 109356423, 109357857, 109358860, 109362047, 109362076; galacturan 1,4-alpha-galacturonidase: 109333812, 109333997, 109333998, 109341166, 109341260, 109344827, 109346294, 109349174, 109353623, 109356448, 109358065, 109358066, 109359606, 109361668.
  Pectate <=> 4-(4-Deoxy-alpha-D-gluc-4-enuronosyl)-D-galacturonate. Pectate <=> 4-(4-Deoxy-alpha-D-gluc-4-enuronosyl)-D-galacturonate + Pectate (R02361, EC 4.2.2.2). Catalysed by pectate lyase: 109326502, 109327208, 109327627, 109328040, 109331389, 109334504, 109335091, 109335205, 109335901, 109338610, 109338704, 109339106, 109339744, 109341906, 109342659, 109343628, 109346323, 109347324, 109351566, 109352566, 109352935, 109352936, 109353363, 109353856, 109354710, 109355947, 109357839, 109359233, 109361633, 109362387, 109362489, 109362500.
  Phosphatidylethanolamine <=> Phosphatidate. Phosphatidylethanolamine + H2O <=> Ethanolamine + Phosphatidate (R02051, EC 3.1.4.4). Catalysed by phospholipase D1/2: 109326104, 109326249, 109327993, 109329727, 109331721, 109331745, 109340688, 109342897, 109343985, 109347779, 109348226, 109348766, 109349027, 109351174, 109354912, 109357128, 109357430, 109360683, 109362978; phospholipase D3/4: 109343782.
  Phosphatidylethanolamine <=> Phosphatidylserine. Phosphatidylethanolamine + L-Serine <=> Phosphatidylserine + Ethanolamine (R07376, EC 2.7.8.29). Catalysed by phosphatidylserine synthase 2: 109334974, 109346371, 109354405.
  CDP-diacylglycerol <=> Phosphatidylglycerophosphate. CDP-diacylglycerol + sn-Glycerol 3-phosphate <=> CMP + Phosphatidylglycerophosphate (R01801, EC 2.7.8.5). Catalysed by CDP-diacylglycerol---glycerol-3-phosphate 3-phosphatidyltransferase: 109327411, 109335028, 109354885.
  Phosphatidylglycerophosphate <=> Phosphatidylglycerol. Phosphatidylglycerophosphate + H2O <=> Phosphatidylglycerol + Orthophosphate (R02029, EC 3.1.3.27). Catalysed by phosphatidylglycerophosphatase: 109357348.
  CDP-diacylglycerol + Phosphatidylglycerol <=> Cardiolipin. Phosphatidylglycerol + CDP-diacylglycerol <=> Cardiolipin + CMP (R02030, EC 2.7.8.41). Catalysed by cardiolipin synthase (CMP-forming): 109352880.
  D-Glucose 6-phosphate <=> D-Glucose. ATP + D-Glucose <=> ADP + D-Glucose 6-phosphate (R00299, EC 2.7.1.1). Catalysed by hexokinase: 109331972, 109333309, 109336924, 109338720, 109340436, 109348585, 109349269, 109349831, 109351336, 109358389, 109358872.
  D-Glucose 6-phosphate <=> D-Fructose 6-phosphate (R00771, EC 5.3.1.9). Catalysed by glucose-6-phosphate isomerase: 109327131, 109328408, 109339495.
  D-Glucose 6-phosphate <=> 1D-myo-Inositol 3-phosphate (R07324, EC 5.5.1.4). Catalysed by myo-inositol-1-phosphate synthase: 109326783, 109327922, 109343654.
  Lactosylceramide <=> Glucosylceramide. Lactosylceramide + H2O <=> Glucosylceramide + D-Galactose (R03355, EC 3.2.1.23). Catalysed by beta-galactosidase: 109325225, 109325463; beta-galactosidase: 109351263.
  Lactosylceramide sulfate <=> Gangliotriaosylceramide-II3 sulfate. Gangliotriaosylceramide-II3 sulfate + H2O <=> Lactosylceramide sulfate + N-Acetyl-D-galactosamine (R12963, EC 3.2.1.52). Catalysed by hexosaminidase: 109333874, 109335391, 109354484, 109354870, 109356492, 109357333.
  Glutathione <=> Cys-Gly. Glutathione + H2O <=> Cys-Gly + L-Glutamate (R00494, EC 3.4.19.13). Catalysed by gamma-glutamyltranspeptidase / glutathione hydrolase / leukotriene-C4 hydrolase: 109328195, 109351088, 109357607, 109357608.
  Cys-Gly <=> Glycine + L-Cysteine. Cys-Gly + H2O <=> L-Cysteine + Glycine (R00899, EC 3.4.11.1, 3.4.11.2). Catalysed by leucyl aminopeptidase: 109326907, 109339545, 109346442, 109355021; aminopeptidase N: 109332852, 109349949.
  Glutathione <=> (5-L-Glutamyl)-L-amino acid. Glutathione + L-Amino acid <=> Cys-Gly + (5-L-Glutamyl)-L-amino acid (R01262, EC 2.3.2.2). Catalysed by gamma-glutamyltranspeptidase / glutathione hydrolase / leukotriene-C4 hydrolase: 109328195, 109351088, 109357607, 109357608.
  (5-L-Glutamyl)-L-amino acid <=> 5-Oxoproline. (5-L-Glutamyl)-L-amino acid <=> 5-Oxoproline + L-Amino acid (R03749, EC 4.3.2.9). Catalysed by gamma-glutamylcyclotransferase, plant: 109326518, 109327376, 109344182, 109359215.
  Glutathione <=> R-S-Glutathione. RX + Glutathione <=> Halide + R-S-Glutathione (R03522, EC 2.5.1.18). Catalysed by glutathione S-transferase: 109325832, 109327858, 109328464, 109328465, 109329084, 109331969, 109332763, 109336433, 109338280, 109338283, 109339124, 109339387, 109339393, 109339395, 109339540, 109339548, 109341645, 109342046, 109342454, 109344899, 109344900, 109345150, 109345909, 109346124, 109347164, 109347569, 109348042, 109348043, 109348044, 109348045, 109348406, 109349259, 109350063, 109351973, 109351974, 109352610, 109352611, 109352612, 109354884, 109359195, 109359360, 109359364, 109360477, 109360653, 109361107, 109361674, 109361836, 109362768, 109363329; glutathione dehydrogenase/transferase: 109335897, 109345126, 109354486, 109359087.
  R-S-Glutathione <=> R-S-Cysteinylglycine. R-S-Glutathione + H2O <=> R-S-Cysteinylglycine + L-Glutamate (R03916, EC 2.3.2.2). Catalysed by gamma-glutamyltranspeptidase / glutathione hydrolase / leukotriene-C4 hydrolase: 109328195, 109351088, 109357607, 109357608.
  R-S-Cysteinylglycine <=> S-Substituted L-cysteine. R-S-Cysteinylglycine + H2O <=> S-Substituted L-cysteine + Glycine (R04951, EC 3.4.11.1, 3.4.11.2). Catalysed by leucyl aminopeptidase: 109326907, 109339545, 109346442, 109355021; aminopeptidase N: 109332852, 109349949.
  Glutathione disulfide <=> Glutathione. 2 Glutathione + NADP+ <=> Glutathione disulfide + NADPH + H+ (R00115, EC 1.8.1.7). Catalysed by glutathione reductase (NADPH): 109340532, 109340536, 109346674, 109360825, 109361339.
  Glutathione disulfide <=> Glutathione. Hydrogen peroxide + 2 Glutathione <=> Glutathione disulfide + 2 H2O (R00274, EC 1.11.1.9). Catalysed by glutathione peroxidase: 109330497, 109332749, 109334698, 109336860, 109340865, 109348485, 109349727, 109349979, 109349982, 109354538.
  Glutathione disulfide <=> Glutathione. 2 Glutathione + ROOH <=> Glutathione disulfide + H2O + ROH (R12578, EC 1.11.1.27). Catalysed by peroxiredoxin 6: 109362119.
  Paragloboside <=> IV4Gala-nLc4-Cer. UDP-D-galactose + Paragloboside <=> UDP + IV4Gala-nLc4-Cer (R11375, EC 2.4.1.228). Catalysed by lactosylceramide 4-alpha-galactosyltransferase: 109329644.
  Dolichyl diphosphate <=> Dolichyl phosphate. Dolichyl diphosphate + H2O <=> Dolichyl phosphate + Orthophosphate (R01004, EC 3.6.1.43). Catalysed by dolichyldiphosphatase: 109347584, 109359039.
  Peptide <=> L-Proline. Peptide + H2O <=> L-Proline + Peptide (R00135, EC 3.4.11.5). Catalysed by proline iminopeptidase: 109345645.
  Pyridoxal <=> Pyridoxal phosphate. Pyridoxal phosphate + H2O <=> Pyridoxal + Orthophosphate (R00173, EC 3.1.3.74). Catalysed by pyridoxal phosphate phosphatase PHOSPHO2: 109330654, 109333633, 109342895, 109347845, 109350457, 109351250, 109351251, 109356029.
  P1,P3-Bis(5'-adenosyl) triphosphate <=> ADP. P1,P3-Bis(5'-adenosyl) triphosphate + H2O <=> ADP + AMP (R00187, EC 3.6.1.29). Catalysed by bis(5'-adenosyl)-triphosphatase: 109330309, 109345185, 109345186.
  L-Asparagine <=> L-Aspartate. L-Asparagine + H2O <=> L-Aspartate + Ammonia (R00485, EC 3.5.1.1). Catalysed by L-asparaginase / beta-aspartyl-peptidase: 109327171, 109343193, 109343878, 109344281, 109344701.
  Formamide <=> Ammonia. Formamide + H2O <=> Formate + Ammonia (R00524, EC 3.5.1.49). Catalysed by formamidase: 109333062, 109333063, 109333316.
  L-Asparagine <=> L-Aspartate. ATP + L-Aspartate + L-Glutamine + H2O <=> AMP + Diphosphate + L-Asparagine + L-Glutamate (R00578, EC 6.3.5.4). Catalysed by asparagine synthase (glutamine-hydrolysing): 109327090, 109329000, 109350260, 109357023, 109360790.
  ITP <=> IDP. ITP + H2O <=> IDP + Orthophosphate (R00719, EC 3.6.1.5). Catalysed by apyrase: 109357095, 109360758; apyrase: 109337182, 109347590, 109354843, 109357816, 109358598.
  IDP <=> IMP. IDP + H2O <=> IMP + Orthophosphate (R00961, EC 3.6.1.5). Catalysed by apyrase: 109357095, 109360758; apyrase: 109337182, 109347590, 109354843, 109357816, 109358598.
  ITP <=> IMP. ITP + H2O <=> IMP + Diphosphate (R00720, EC 3.6.1.66). Catalysed by XTP/dITP diphosphohydrolase: 109338705.
  ITP <=> IDP. ATP + IDP <=> ADP + ITP (R00722, EC 2.7.4.6). Catalysed by nucleoside-diphosphate kinase: 109331537, 109348594, 109349916, 109352462, 109357931, 109362546.
  Ethanol <=> Acetaldehyde. Ethanol + NADP+ <=> Acetaldehyde + NADPH + H+ (R00746, EC 1.1.1.2). Catalysed by alcohol dehydrogenase (NADP+): 109330986, 109338107, 109351477, 109352391, 109352754, 109359420, 109359521, 109360811.
  Ethanol <=> Acetaldehyde. Ethanol + NAD+ <=> Acetaldehyde + NADH + H+ (R00754, EC 1.1.1.1). Catalysed by alcohol dehydrogenase: 109343118, 109359120; S-(hydroxymethyl)glutathione dehydrogenase / alcohol dehydrogenase: 109334552, 109338291, 109356795, 109360296; alcohol dehydrogenase class-P: 109326489, 109326490, 109326491, 109328454, 109328455, 109332641, 109337819, 109337825, 109344336.
  2-(alpha-Hydroxyethyl)thiamine diphosphate <=> Acetaldehyde. Acetaldehyde + Thiamin diphosphate <=> 2-(alpha-Hydroxyethyl)thiamine diphosphate (R00755, EC 4.1.1.1). Catalysed by pyruvate decarboxylase: 109325581, 109330058, 109337231, 109361217.
  Sucrose 6'-phosphate <=> UDP-glucose. UDP-glucose + D-Fructose 6-phosphate <=> UDP + Sucrose 6'-phosphate (R00766, EC 2.4.1.14). Catalysed by sucrose-phosphate synthase: 109341631, 109345880, 109354648.
  D-Sorbitol <=> D-Fructose. D-Sorbitol + NAD+ <=> D-Fructose + NADH + H+ (R00875, EC 1.1.1.14). Catalysed by L-iditol 2-dehydrogenase: 109325828.
  Dolichyl phosphate D-mannose <=> GDP-mannose + Dolichyl phosphate. GDP-mannose + Dolichyl phosphate <=> GDP + Dolichyl phosphate D-mannose (R01009, EC 2.4.1.83). Catalysed by dolichol-phosphate mannosyltransferase: 109349400; dolichol-phosphate mannosyltransferase subunit 3: 109339280.
  D-Ribose <=> D-Ribose 5-phosphate. ATP + D-Ribose <=> ADP + D-Ribose 5-phosphate (R01051, EC 2.7.1.15). Catalysed by ribokinase: 109348075.
  ADP-ribose <=> D-Ribose 5-phosphate. ADP-ribose + H2O <=> AMP + D-Ribose 5-phosphate (R01054, EC 3.6.1.13, 3.6.1.53). Catalysed by manganese-dependent ADP-ribose/CDP-alcohol diphosphatase: 109328725, 109362447, 109362932; ADP-ribose/FAD diphosphatase: 109328857.
  L-Asparagine <=> 3-Cyano-L-alanine. L-Asparagine <=> 3-Cyano-L-alanine + H2O (R01267, EC 3.5.5.4, 4.2.1.65). Catalysed by beta-cyano-L-alanine hydratase/nitrilase: NIT4, NIT4B.
  Nicotinamide-beta-riboside <=> Nicotinamide. Nicotinamide-beta-riboside + H2O <=> Nicotinamide + D-Ribose (R01273, EC 3.2.2.3). Catalysed by uridine nucleosidase: 109330896, 109339232, 109357494.
  2-Oxosuccinamate <=> Oxaloacetate. 2-Oxosuccinamate + H2O <=> Oxaloacetate + Ammonia (R00348, EC 3.5.1.3). Catalysed by omega-amidase: 109327088.
  Acyl-[acyl-carrier protein] <=> trans-2,3-Dehydroacyl-[acyl-carrier protein]. Acyl-[acyl-carrier protein] + NADP+ <=> trans-2,3-Dehydroacyl-[acyl-carrier protein] + NADPH + H+ (R01404, EC 1.3.1.10, 1.3.1.-). Catalysed by enoyl-[acyl-carrier protein] reductase I: 109352518, 109353180, 109355527; mitochondrial enoyl-[acyl-carrier protein] reductase / trans-2-enoyl-CoA reductase: 109351050.
  1,4-beta-D-Xylan <=> D-Xylose. D-Xylose + 1,4-beta-D-Xylan <=> 1,4-beta-D-Xylan + H2O (R01433, EC 3.2.1.37). Catalysed by xylan 1,4-beta-xylosidase: 109330272, 109330273, 109334195, 109336910.
  D-Xylose <=> D-Xylulose (R01432, EC 5.3.1.5). Catalysed by xylose isomerase: 109327058.
  alpha-D-Xylose 1-phosphate <=> UDP-D-xylose. UTP + alpha-D-Xylose 1-phosphate <=> Diphosphate + UDP-D-xylose (R01471, EC 2.7.7.64). Catalysed by UDP-sugar pyrophosphorylase: 109344323.
  Deoxycytidine <=> dCMP. dCMP + H2O <=> Deoxycytidine + Orthophosphate (R01664, EC 3.1.3.5, 3.1.3.89). Catalysed by 5'/3'-nucleotidase: 109342908, 109351267, 109354664; 5'-deoxynucleotidase: 109336974, 109339438, 109355754.
  Butanoic acid <=> Butanoyl-CoA. ATP + Butanoic acid + CoA <=> AMP + Diphosphate + Butanoyl-CoA (R01176, EC 6.2.1.2). Catalysed by acetate/butyrate---CoA ligase: 109330118, 109363067.
  Pyridoxal <=> Pyridoxine. Pyridoxine + NADP+ <=> Pyridoxal + NADPH + H+ (R01708, EC 1.1.1.65). Catalysed by pyridoxine 4-dehydrogenase: 109327363.
  Pyridoxal <=> Pyridoxamine. Pyridoxamine + H2O + Oxygen <=> Pyridoxal + Ammonia + Hydrogen peroxide (R01710, EC 1.4.3.5). Catalysed by pyridoxamine 5'-phosphate oxidase: 109361026.
  Pyridoxal <=> Pyridoxine. Pyridoxine + Oxygen <=> Pyridoxal + Hydrogen peroxide (R01711, EC 1.4.3.5). Catalysed by pyridoxamine 5'-phosphate oxidase: 109361026.
  (R)-S-Lactoylglutathione <=> (R)-Lactate. (R)-S-Lactoylglutathione + H2O <=> Glutathione + (R)-Lactate (R01736, EC 3.1.2.6). Catalysed by hydroxyacylglutathione hydrolase: 109338223, 109351286, 109351539, 109358197.
  ADP-ribose <=> alpha-D-Ribose 1-phosphate. ADP-ribose + H2O <=> alpha-D-Ribose 1-phosphate + AMP (R01885, EC 3.6.1.21). Catalysed by ADP-sugar diphosphatase: 109349988.
  D-Glucosamine <=> D-Glucosamine 6-phosphate. ATP + D-Glucosamine <=> ADP + D-Glucosamine 6-phosphate (R01961, EC 2.7.1.1). Catalysed by hexokinase: 109331972, 109333309, 109336924, 109338720, 109340436, 109348585, 109349269, 109349831, 109351336, 109358389, 109358872.
  O-Acetyl-L-homoserine <=> L-Homocysteine. O-Acetyl-L-homoserine + Thiosulfate + Thioredoxin + H+ <=> L-Homocysteine + Sulfite + Thioredoxin disulfide + Acetate (R02026). Catalysed by cystathionine gamma-synthase: 109336012.
